Tryptophan metabolism - Methanococcus maripaludis DSM 2067
KEGG pathway mmad00380
Organism: Methanococcus maripaludis DSM 2067 (Prokaryotes > Archaea > Methanobacteriota > Methanococcus)
The steps and any description are KEGG's general ones. This genome's genes are matched to them by orthology.
Class: Metabolism > Amino acid metabolism

Reactions
* L-Formylkynurenine => L-Kynurenine. L-Formylkynurenine + H2O <=> Formate + L-Kynurenine (R01959, EC 3.5.1.9). Catalysed by arylformamidase: kynB (MMJJ_09580).
* Formylanthranilate => Anthranilate. Formylanthranilate + H2O <=> Formate + Anthranilate (R00988, EC 3.5.1.9). Catalysed by arylformamidase: kynB.
* 2-Oxoadipate => Glutaryl-CoA. 2-Oxoadipate + CoA + NAD+ <=> Glutaryl-CoA + CO2 + NADH + H+ (R01933, EC 1.2.1.-). Catalysed by dihydrolipoyl dehydrogenase: merA (MMJJ_15070).
* Acetoacetyl-CoA => Acetyl-CoA. 2 Acetyl-CoA <=> CoA + Acetoacetyl-CoA (R00238, EC 2.3.1.9). Catalysed by acetyl-CoA C-acetyltransferase: MMJJ_16330.
* 5-Hydroxy-N-formylkynurenine => 5-Hydroxykynurenine. 5-Hydroxy-N-formylkynurenine + H2O <=> 5-Hydroxykynurenine + Formate (R04911, EC 3.5.1.9). Catalysed by arylformamidase: kynB.
